One subsystem of 91891.57 (emmamglass/PATHGENN), a genome-scale metabolic model of Legionella pneumophila subsp. pneumophila: 18 reactions and 27 genes.
The model file names no subsystems; reactions are grouped by the subsystem or pathway that their identifiers have in BiGG, VMH, KEGG or MetaCyc, so a group may be only a fragment of its pathway.
Gene identifiers with a prefix, such as lpn:lpg0932, appear to be sequence matches in KEGG and can belong to other species.

reaction | equation | compartment | EC | gene rule | PMID
ATP:shikimate 3-phosphotransferase | Shikimate + ATP <-> 3-phosphoshikimate + ADP + H+ | cytosol | 2.7.1.71 | lpn:lpg0932 or lpp:plpp0115 or llo:LLO_1636 | -
3-Phosphoshikimate 1-Carboxyvinyltransferase | Phosphoenolpyruvate + 3-phosphoshikimate -> Phosphate + 5-O--1-Carboxyvinyl-3-phosphoshikimate | cytosol | 2.5.1.19 | lph:LPV_1536 | -
Chorismate Synthase | 5-O--1-Carboxyvinyl-3-phosphoshikimate -> Phosphate + Chorismate | cytosol | 4.2.3.5 | lpp:lpp2251 | -
Chorismate Mutase | Chorismate -> Prephenate | cytosol | 5.4.99.5 | lph:LPV_2867 | -
Prephenate Dehydratase | H+ + Prephenate -> Phenylpyruvate + H2O + CO2 | cytosol | 4.2.1.51, 4.2.1.91 | fcn:FN3523_0175 or lpp:lpp2596 or fva:FV113G1_16900 or ful:C4N20_13790 or vff:VITFI_CDS2777 | -
L-arogenate:2-oxoglutarate aminotransferase | Oxaloacetate + Pretyrosine <-> L-Aspartate + Prephenate | cytosol | 2.6.1.57, 2.6.1.78 | mdv:C5Q96_00430 | -
ANS | L-Glutamine + Chorismate -> Pyruvate + L-Glutamate + H+ + Anthranilate | cytosol | 4.1.3.27 | lpn:lpg0835 or lpp:lpp1699 | -
ANPRT | Anthranilate + PRPP -> N-5-phosphoribosyl-anthranilate + PPi + H+ | cytosol | 2.4.2.18 | lpn:lpg0834 | -
Pra Isomerase | N-5-phosphoribosyl-anthranilate <-> 1-(2-carboxyphenylamino)-1-deoxyribulose 5-phosphate | cytosol | 5.3.1.24 | lph:LPV_1417 | -
1-(2-Carboxyphenylamino)-1-deoxy-D-ribulose-5-phosphate | 1-(2-carboxyphenylamino)-1-deoxyribulose 5-phosphate + H+ -> H2O + CO2 + Indoleglycerol phosphate | cytosol | 4.1.1.48 | lpn:lpg0833 | -
(1S,2R)-1-C-(Indol-3-Yl)Glycerol 3-Phosphate D-Glyceraldehyde-3-Phosphate-Lyase | Indoleglycerol phosphate <-> indol + Glyceraldehyde3-phosphate | cytosol | 4.1.2.8, 4.2.1.20 | lpp:lpp1269 or lph:LPV_1418 | -
L-Serine hydro-lyase (adding indoleglycerol-phosphate) | L-Serine + indol -> L-Tryptophan + H2O | cytosol | 4.2.1.122, 4.2.1.20 | lpp:lpp1269 or lph:LPV_1418 | -
Chorismate Pyruvate-Lyase (Amino-Accepting; Anthranilate-Forming) | NH3 + Chorismate -> H2O + Pyruvate + H+ + Anthranilate | cytosol | 4.1.3.27 | lpn:lpg0835 or lpp:lpp1699 | -
L-Arogenate hydro-lyase (decarboxylating) | Pretyrosine + H+ -> L-Phenylalanine + H2O + CO2 | cytosol | 4.2.1.51, 4.2.1.91 | fcn:FN3523_0175 or lpp:lpp2596 or fva:FV113G1_16900 or ful:C4N20_13790 or vff:VITFI_CDS2777 | -
Shikimate 5-Dehydrogenase | NADP + Shikimate <-> 3-Dehydroshikimate + NADPH + H+ | cytosol | 1.1.1.25, 1.1.1.282 | lpp:lpp2854 or puv:PUV_21100 or ptp:RCA23_c30470 | -
3-DEHYDROQUINATE-DEHYDRATASE-RXN | 5-Dehydroquinate <-> H2O + 3-Dehydroshikimate | cytosol | 4.2.1.10 | puv:PUV_21100 or lpo:LPO_0531 | -
Dahpsyn-Rxn.N | H2O + Phosphoenolpyruvate + D-Erythrose4-phosphate -> Phosphate + DAHP | cytosol | 2.5.1.54, 4.1.2.15 | lph:LPV_2331 or lpo:LPO_2737 or paeu:BN889_07171 | -
3-Dehydroquinate-Synthase-Rxn.D | DAHP -> 5-Dehydroquinate + Phosphate | cytosol | 4.2.3.4 | lpp:lpp0995 | -

Subsystem: Phenylalanine, tyrosine and tryptophan biosynthesis